One subsystem of AGORA2 Streptococcus pneumoniae 4027 06, a genome-scale metabolic model of Streptococcus pneumoniae 4027 06, version 2.01: 5 reactions and 5 genes.

reaction | equation | compartment | EC | gene rule | PMID
Hydroxymethylglutaryl CoA synthase | CoA + H+ + Hydroxymethylglutaryl-CoA <-> Acetoacetyl-CoA + Acetyl-CoA + H2O | cytosol | 2.3.3.10 | SPAR123_RS11075 | -
Mevalonate Kinase (ATP) Cytosol | ATP + (R)-mevalonate -> (R)-5-phosphonatomevalonate(3-) + ADP + H+ | cytosol | - | SPAR123_RS05150 | -
Phosphomevalonate Kinase, Cytosol | (R)-5-phosphonatomevalonate(3-) + ATP -> (R)-5-Diphosphomevalonate + ADP | cytosol | - | SPAR123_RS05160 | -
Diphosphomevalonate Decarboxylase, Cytosol | (R)-5-Diphosphomevalonate + ATP -> ADP + CO2 + Isopentenyl diphosphate + phosphate | cytosol | - | SPAR123_RS05155 | -
Isopentenyl-Diphosphate D-Isomerase | Isopentenyl diphosphate <-> Dimethylallyl diphosphate | cytosol | 5.3.3.2 | SPAR123_RS05165 | -

Subsystem: Squalene and cholesterol synthesis